Prokaryote_Universal (emmamglass/reconstructor): roquefortine C biosynthesis
Organism: an organism or community that the file does not name
5 reactions.
The model file names no subsystems; reactions are grouped by the subsystem or pathway that their identifiers have in BiGG, VMH, KEGG or MetaCyc, so a group may be only a fragment of its pathway.

1. rxn42181_c
   2 ATP + L-Tryptophan + L-Histidine -> 2 PPi + 2 AMP + 4 H+ + HTD  (cytosol)

2. cytochrome P450 dependent histidyltryptophanyldiketopiperazine oxidoreductase (rxn40809_c)
   O2 + Red-NADPH-Hemoprotein-Reductases + HTD <-> 2 H2O + H+ + Flavin + DHTD  (cytosol)

3. cytochrome P450 dependent roquefortine D oxidoreductase (rxn43761_c)
   O2 + Red-NADPH-Hemoprotein-Reductases + roquefortine D <-> 2 H2O + H+ + Flavin + roquefortine C  (cytosol)

4. rxn41966_c
   DMAPP + DHTD -> PPi + H+ + roquefortine C  (cytosol)

5. rxn42622_c
   DMAPP + HTD -> PPi + H+ + roquefortine D  (cytosol)